Chloroalkane and chloroalkene degradation in Lactobacillus jensenii DSM 20557
Subsystem of Lactobacillus jensenii DSM 20557 (Tjmoutinho/Lactobacillus), a genome-scale metabolic model of Lactobacillus jensenii DSM 20557. It holds 3 reactions and 3 genes.
The model file names no subsystems; reactions are grouped by the subsystem or pathway that their identifiers have in BiGG, VMH, KEGG or MetaCyc, so a group may be only a fragment of its pathway.

1. trans-3-Chloro-2-propene-1-ol:NAD+ oxidoreductase (rxn14054_c), EC 1.1.1.1
   NAD + trans-3-Chloro-2-propene-1-ol ⇌ NADH + H+ + 3-Chloroallyl aldehyde  (cytosol)
   Genes: 1423762_._3_._peg_._1516 or 1423762_._3_._peg_._387

2. cis-3-Chloro-2-propene-1-ol:NAD+ oxidoreductase (rxn14089_c), EC 1.1.1.1
   NAD + cis-3-Chloro-2-propene-1-ol ⇌ NADH + H+ + cis-3-Chloroallyl aldehyde  (cytosol)
   Genes: 1423762_._3_._peg_._1516 or 1423762_._3_._peg_._387

3. dichloromethane chloride-lyase (adding H2O; chloride-hydrolysing; formaldehyde-forming) (rxn00428_c), EC 4.5.1.3
   H2O + Dichloromethane ⇌ Formaldehyde + 2 H+ + 2 Cl-  (cytosol)
   Genes: 1423762_._3_._peg_._1370

Genes: 1423762_._3_._peg_._1516, 1423762_._3_._peg_._387, 1423762_._3_._peg_._1370